SRR9274829.asm1 (Gibbons-Lab/2021_microbiome_course_data): Glycine, serine and threonine metabolism
Organism: an organism or community that the file does not name
7 reactions and 8 genes.
The model file names no subsystems; reactions are grouped by the subsystem or pathway that their identifiers have in BiGG, VMH, KEGG or MetaCyc, so a group may be only a fragment of its pathway.

reaction | equation | compartment | EC | gene rule | PMID
CHOLD3 | Choline + NADP+ => Betaine aldehyde + H+ + NADPH | cytosol | - | k141_33_145 or k141_33_53 | -
DABAAT | L-2,4-Diaminobutanoate + 2-Oxoglutarate + H+ => L-Aspartate 4-semialdehyde + L-Glutamate | cytosol | 2.6.1.76 | k141_24_49 | -
GCCa: Glycine-cleavage complex | Glycine + H+ + Lipoylprotein S2X => S Aminomethyldihydrolipoylprotein CH6NS2X + CO2 | cytosol | 1.4.4.2 | k141_16_22 or (k141_16_22 and k141_33_98) | -
OBDHc: 2-Oxobutanoate dehydrogenase, cytosolic | 2-Oxobutanoate + CoA + NAD+ => CO2 + NADH + Propanoyl-CoA | cytosol | - | k141_27_8 or k141_33_98 | -
SERDA | L-Serine => 2-aminoprop-2-enoate + H2O + H+ | cytosol | - | k141_27_64 | -
APDH | 2-aminoprop-2-enoate + H2O + H+ => Ammonium + Pyruvate | cytosol | - | - | -
SER_AL: L-serine ammonia-lyase | L-Serine => H+ + Ammonia + Pyruvate | cytosol | 4.3.1.15, 4.3.1.17, 4.3.1.19 | k141_7_2 | -

Genes: k141_33_145, k141_33_53, k141_24_49, k141_16_22, k141_33_98, k141_27_8, k141_27_64, k141_7_2